NAD metabolism in Staphylococcus aureus M0294
Subsystem of AGORA2 Staphylococcus aureus M0294, a genome-scale metabolic model of Staphylococcus aureus M0294, version 2.01. It holds 10 reactions and 8 genes.

reaction | equation | compartment | EC | gene rule | PMID
NADK: NAD Kinase | ATP + Nicotinamide adenine dinucleotide → ADP + proton + Nicotinamide adenine dinucleotide phosphate | cytosol | 2.7.1.23 | I890_RS12885 | -
NADK2: NAD kinase (dTTP) | dTTP + Nicotinamide adenine dinucleotide → dTDP + proton + Nicotinamide adenine dinucleotide phosphate | cytosol | 2.7.1.23 | I890_RS12885 | -
PNP: Purine-Nucleoside Phosphorylase | hydrogenphosphate + N-Ribosylnicotinamide ⇌ proton + Nicotinamide + alpha-D-Ribose 1-phosphate | cytosol | 2.4.2.-, 2.4.2.1 | I890_RS05200 or I890_RS08640 | -
NNAM: nicotinamidase | Water + Nicotinamide → Nicotinate + Ammonium | cytosol | 3.5.1.19 | I890_RS04240 | -
NAPRT: NAPRTase | proton + Nicotinate + 5-Phospho-alpha-D-ribose 1-diphosphate → Nicotinate D-ribonucleotide + Diphosphate | cytosol | 2.4.2.11 | I890_RS17790 | -
NNATr: Nicotinate-Nucleotide Adenylyltransferase | ATP + proton + Nicotinate D-ribonucleotide → Deamino-NAD+ + Diphosphate | cytosol | 2.7.7.1, 2.7.7.18 | 1303781.3.2388_4.peg | -
NADS1: NAD synthase (nh3) | ATP + Deamino-NAD+ + Ammonium → AMP + proton + Nicotinamide adenine dinucleotide + Diphosphate | cytosol | 6.3.1.5, 6.3.5.1 | 1303781.3.2696.peg | -
NNDMBRT: Nicotinate-nucleotide dimethylbenzimidazole phosphoribosyltransferase | 5,6-Dimethylbenzimidazole + Nicotinate D-ribonucleotide → N1-(5-Phospho-alpha-D-ribosyl)-5,6-dimethylbenzimidazole + proton + Nicotinate | cytosol | 2.4.2.21 | - | -
NP1_r: nucleotide phosphatase | proton + Nicotinate + alpha-D-Ribose 1-phosphate ⇌ Nicotinate D-ribonucleoside + hydrogenphosphate | cytosol | 2.4.2.1 | I890_RS05200 or I890_RS08640 | -
NT5C: Nicotinate D-Ribonucleotide Phosphohydrolase | Water + Nicotinate D-ribonucleotide → Nicotinate D-ribonucleoside + hydrogenphosphate | cytosol | 3.1.3.-, 3.1.3.5 | I890_RS08135 | -